One subsystem of iCN718 strain model 470.2913, a genome-scale metabolic model of Acinetobacter baumannii strain 470.2913: 4 reactions and 16 genes.

- Acetyl-CoA + ATP C10H12N5O13P3 + Bicarbonate → ADP C10H12N5O10P2 + H+ + Malonyl CoA C24H33N7O19P3S + Phosphate in the cytosol. Acetyl-CoA carboxylase (EC 6.4.1.2), encoded by (ABAYE0614 or ABAYE1537 or ABAYE1538 or ABAYE3153) and (ABAYE1537 or ABAYE2291 or ABAYE2438).
- Acyl carrier protein + Malonyl CoA C24H33N7O19P3S → CoA + Malonyl-[acyl-carrier protein] in the cytosol. Malonyl-CoA-ACP transacylase (EC 2.3.1.-, 2.3.1.0, 2.3.1.39), encoded by ABAYE2227 or ABAYE2993.
- Acyl carrier protein + Acetyl-CoA → Acetyl-ACP + CoA in the cytosol. Acetyl-CoA ACP transacylase (EC 2.3.1.-, 2.3.1.179, 2.3.1.180), encoded by ABAYE2562.
- Acyl carrier protein + Propanoyl-CoA → CoA + Propanoyl-ACP in the cytosol. PPACO, encoded by ABAYE1514 or ABAYE1706 or ABAYE2246 or (ABAYE2992 and ABAYE3250 and ABAYE2951 and ABAYE2562 and ABAYE1586).

Subsystem: Fatty acid biosynthesis